Tryptophan metabolism in Chromobacterium violaceum (strain ATCC 12472 / DSM 30191 / JCM 1249 / NBRC 12614 / NCIMB 9131 / NCTC 9757)
Subsystem of Path2Models BMID000000140220, a genome-scale metabolic model of Chromobacterium violaceum (strain ATCC 12472 / DSM 30191 / JCM 1249 / NBRC 12614 / NCIMB 9131 / NCTC 9757). It holds 18 reactions and 25 genes.
The model assigns no subsystems; reactions are grouped by the KEGG pathway of their KEGG reaction, so a group may be only a fragment of its pathway. Arrows are two-way because the pipeline did not curate directions.

1. Acetyl-CoA:acetyl-CoA C-acetyltransferase, EC 2.3.1.16, 2.3.1.9
   CoA + acetoacetyl-CoA(4-) ⇌ 2 acetyl-CoA(4-)  (intracellular)
   Genes: CV_RS10205 or CV_RS13660
   KEGG R00238

2. R02670, EC 1.11.1.21, 1.11.1.6
   2 H(+) + 2 hydrogen peroxide + 2 superoxide + Cinnavalininate ⇌ 2 3-hydroxyanthranilate + 4 dioxygen  (intracellular)
   Genes: CV_RS17560
   KEGG R02670

3. 5-hydroxyindoleacetaldehyde:oxygen oxidoreductase, EC 1.2.3.1
   H(+) + (5-hydroxyindol-3-yl)acetate + hydrogen peroxide ⇌ (5-hydroxyindol-3-yl)acetaldehyde + H2O + dioxygen  (intracellular)
   Genes: adh or CV_RS12175
   KEGG R04904

4. 5-Hydroxyindoleacetaldehyde:NAD+ oxidoreductase, EC 1.2.1.3
   2 H(+) + NADH(2-) + (5-hydroxyindol-3-yl)acetate ⇌ (5-hydroxyindol-3-yl)acetaldehyde + H2O + NAD(+)  (intracellular)
   Genes: adh or CV_RS12175 or MetaCyc_GHUD_393_MONOMER or MetaCyc_GHUD_1253_MONOMER or MetaCyc_GHUD_1722_MONOMER or MetaCyc_GHUD_2074_MONOMER or MetaCyc_GHUD_2547_MONOMER
   KEGG R04903

5. (S)-3-Hydroxybutanoyl-CoA:NAD+ oxidoreductase, EC 1.1.1.157, 1.1.1.211, 1.1.1.35
   H(+) + NADH(2-) + acetoacetyl-CoA(4-) ⇌ (S)-3-hydroxybutanoyl-CoA(4-) + NAD(+)  (intracellular)
   Genes: CV_RS13335 or CV_RS10195
   KEGG R01975

6. (S)-3-Hydroxybutanoyl-CoA hydro-lyase, EC 4.2.1.-, 4.2.1.116, 4.2.1.17, 4.2.1.55
   H2O + crotonoyl-CoA(4-) ⇌ (S)-3-hydroxybutanoyl-CoA(4-)  (intracellular)
   Genes: MetaCyc_GHUD_2141_MONOMER
   KEGG R03026

7. 2-oxoadipate dehydrogenase complex, EC 1.2.1.52, 1.2.4.2, 1.8.1.4, 2.3.1.61
   CoA + 2-oxoadipate(2-) + NAD(+) ⇌ NADH(2-) + CO(2) + glutaryl-CoA(5-)  (intracellular)
   Genes: CV_RS05245
   KEGG R01933

8. Glutaryl-CoA:(acceptor) 2,3-oxidoreductase (decarboxylating), EC 1.3.8.6, 1.3.99.7
   CO(2) + crotonoyl-CoA(4-) + a reduced electron-transfer flavoprotein ⇌ Electron-transferring flavoprotein + glutaryl-CoA(5-)  (intracellular)
   Genes: CV_RS19390
   KEGG R02488

9. L-tryptophan:oxygen 2-oxidoreductase (decarboxylating), EC 1.13.12.3
   dioxygen + L-tryptophan zwitterion ⇌ CO(2) + H2O + indole-3-acetamide  (intracellular)
   KEGG R00679

10. Indole-3-acetamide amidohydrolase, EC 3.5.1.4
   H2O + indole-3-acetamide ⇌ NH4(+) + indole-3-acetate  (intracellular)
   Genes: MetaCyc_GHUD_1569_MONOMER or MetaCyc_GHUD_4355_MONOMER
   KEGG R03096

11. Indole-3-acetaldehyde:NAD+ oxidoreductase, EC 1.2.1.3
   H2O + indole-3-acetaldehyde + NAD(+) ⇌ 2 H(+) + NADH(2-) + indole-3-acetate  (intracellular)
   Genes: adh or CV_RS12175 or MetaCyc_GHUD_393_MONOMER or MetaCyc_GHUD_1253_MONOMER or MetaCyc_GHUD_1722_MONOMER or MetaCyc_GHUD_2074_MONOMER or MetaCyc_GHUD_2547_MONOMER
   KEGG R02678

12. 3-Indoleacetonitrile aminohydrolase, EC 3.5.5.1
   H(+) + indole-3-acetonitrile + 2 H2O ⇌ H(+) + NH4(+) + indole-3-acetate  (intracellular)
   Genes: CV_RS10250 or MetaCyc_GHUD_1361_MONOMER or MetaCyc_GHUD_2152_MONOMER
   KEGG R03093

13. L-tryptophan indole-lyase (deaminating; pyruvate-forming), EC 4.1.99.1
   H2O + L-tryptophan zwitterion ⇌ NH4(+) + pyruvate + indole  (intracellular)
   Genes: CV_RS05715 or MetaCyc_GHUD_1192_MONOMER
   KEGG R00673

14. Indole-3-acetamide hydro-lyase, EC 4.2.1.84
   indole-3-acetamide ⇌ indole-3-acetonitrile + H2O  (intracellular)
   KEGG R04020

15. substrate,reduced-flaboprotein:oxygen oxidoreductase (RH-hydroxylating or -epoxidizing), EC 1.14.14.1
   H2O + an oxidized flavoprotein + 6-hydroxymelatonin ⇌ melatonin + a reduced flavoprotein + dioxygen  (intracellular)
   Genes: MetaCyc_GHUD_1161_MONOMER
   KEGG R03629

16. S-Adenosyl-L-homocysteine:N-acetylserotonin O-methyltransferase, EC 2.1.1.4
   H(+) + melatonin + S-adenosyl-L-homocysteine ⇌ S-adenosyl-L-methionine + N-acetylserotonin  (intracellular)
   Genes: CV_RS11105 or MetaCyc_GHUD_2316_MONOMER
   KEGG R03130

17. S-Adenosyl-L-methionine:N-acetylserotonin O-methyltransferase, EC 2.1.1.4
   H(+) + S-adenosyl-L-homocysteine + 5-Methoxyindoleacetate ⇌ S-adenosyl-L-methionine + (5-hydroxyindol-3-yl)acetate  (intracellular)
   Genes: CV_RS11105
   KEGG R04905

18. R04293
   H2O + quinolinate(2-) ⇌ cis,cis-2-amino-3-(3-oxoprop-1-enyl)but-2-enedioate  (intracellular)
   KEGG R04293